Chlorocyclohexane and chlorobenzene degradation in Marinobacter aquaeolei (strain ATCC 700491 / DSM 11845 / VT8)
Subsystem of Path2Models BMID000000141538, a genome-scale metabolic model of Marinobacter aquaeolei (strain ATCC 700491 / DSM 11845 / VT8). It holds 9 reactions and 3 genes.
The model assigns no subsystems; reactions are grouped by the KEGG pathway of their KEGG reaction, so a group may be only a fragment of its pathway. Arrows are two-way because the pipeline did not curate directions.

1. beta-hexachlorocyclohexane halidohydrolase, EC 3.8.1.5
   H2O + beta-hexachlorocyclohexane <=> H(+) + Cl(-) + beta-2,3,4,5,6-Pentachlorocyclohexanol  (intracellular)
   Genes: Maqu_2428
   KEGG R07669

2. beta-2,3,4,5,6-Pentachlorocyclohexanol halidohydrolase, EC 3.8.1.5
   H2O + beta-2,3,4,5,6-Pentachlorocyclohexanol <=> H(+) + Cl(-) + beta-2,3,5,6-Tetrachloro-1,4-cyclohexanediol  (intracellular)
   Genes: Maqu_2428
   KEGG R07670

3. 1,3,4,6-tetrachloro-1,4-cyclohexadiene chlorohydrolase, EC 3.8.1.5
   H2O + (3R,6R)-1,3,4,6-tetrachlorocyclohexa-1,4-diene <=> H(+) + 2,4,5-trichlorocyclohexa-2,5-dien-1-ol + Cl(-)  (intracellular)
   Genes: Maqu_2428 or MetaCyc_GHYZ_2479_MONOMER
   KEGG R05369

4. R05370, EC 3.8.1.5
   H2O + 2,4,5-trichlorocyclohexa-2,5-dien-1-ol <=> H(+) + Cl(-) + 2,5-dichloro-2,5-cyclohexadiene-1,4-diol  (intracellular)
   Genes: Maqu_2428 or MetaCyc_GHYZ_2479_MONOMER
   KEGG R05370

5. R05446, EC 1.14.13.-
   H2O + Cl(-) + 5-chlorohydroxyquinol + 2 NAD(+) <=> H(+) + 2 NADH(2-) + 2,5-dichloro-p-quinol + dioxygen  (intracellular)
   Genes: Maqu_0601
   KEGG R05446

6. benzene,NADH:oxygene 1,2-oxidoreductase, EC 1.14.12.3
   H(+) + NADH(2-) + benzene + dioxygen <=> cis-1,2-dihydrobenzene-1,2-diol + NAD(+)  (intracellular)
   Genes: Maqu_0601
   KEGG R03543

7. Chloroacetic acid halidohydrolase, EC 3.8.1.10, 3.8.1.2, 3.8.1.3, 3.8.1.9
   H(+) + glycolate + Cl(-) <=> chloroacetate + H2O  (intracellular)
   KEGG R05287

8. R05484
   2 H(+) + Cl(-) + 2,5-dichlorophenol <=> 2,4,5-trichlorocyclohexa-2,5-dien-1-ol  (intracellular)
   KEGG R05484

9. R05483
   H(+) + 1,2,4-trichlorobenzene + Cl(-) <=> (3R,6R)-1,3,4,6-tetrachlorocyclohexa-1,4-diene  (intracellular)
   KEGG R05483

Genes: Maqu_2428, MetaCyc_GHYZ_2479_MONOMER, Maqu_0601